Pyrimidine metabolism in an organism or community that the file does not name
Subsystem of PS_utrecht_gapfilled_RCH2-sucrose (NJPBioInfoProjects/bf768_final_project_psimiae_database), a genome-scale metabolic model of an organism or community that the file does not name. It holds 20 reactions.
The model file names no subsystems; reactions are grouped by the subsystem or pathway that their identifiers have in BiGG, VMH, KEGG or MetaCyc, so a group may be only a fragment of its pathway.

1. Carbamoyl-phosphate:L-aspartate carbamoyltransferase, EC 2.1.3.2
   L-Aspartate + Carbamoylphosphate → H+ + N-Carbamoyl-L-aspartate + Phosphate  (cytosol)
   Rhea 20016; KEGG R01397; MetaNetX MNXR96080

2. (S)-Dihydroorotate amidohydrolase, EC 3.5.2.3
   N-Carbamoyl-L-aspartate + H+ → S-Dihydroorotate + H2O  (cytosol)
   Rhea 24299; KEGG R01993; MetaNetX MNXR97428

3. Fumarate dependent DHORD, EC 1.3.98.1
   S-Dihydroorotate + Fumarate → Succinate + Orotate  (cytosol)
   Rhea 30060; KEGG R01867

4. Orotidine-5'-phosphate:diphosphate phospho-alpha-D-ribosyl-transferase, EC 2.4.2.10
   PRPP + Orotate → PPi + Orotidylic acid + H+  (cytosol)
   Rhea 10383; KEGG R01870; MetaNetX MNXR102231

5. orotidine-5'-phosphate carboxy-lyase (UMP-forming), EC 4.1.1.23
   H+ + Orotidylic acid → CO2 + UMP  (cytosol)
   Rhea 11599, 11597; KEGG R00965; MetaNetX MNXR102190

6. UDP-glucose glucophosphohydrolase, EC 3.6.1.8, 3.6.1.45, 3.6.1.9
   2 H+ + Glucose-1-phosphate + UMP → UDP-glucose + H2O  (cytosol)
   KEGG R00287; MetaNetX MNXR105070

7. UMP:diphosphate phospho-alpha-D-ribosyltransferase, EC 2.4.2.9
   UMP + PPi + H+ → Uracil + PRPP  (cytosol)
   Rhea 13020; KEGG R00966; MetaNetX MNXR105142

8. deoxyuridine:orthophosphate 2-deoxy-D-ribosyltransferase, EC 2.4.2.1, 2.4.2.4, 2.4.2.23, 2.4.2.3
   Uracil + deoxyribose-1-phosphate → Phosphate + Deoxyuridine  (cytosol)
   Rhea 22827; KEGG R02484; MetaNetX MNXR138258, MNXR97818

9. ATP:deoxyuridine 5'-phosphotransferase, EC 2.7.1.21
   ATP + Deoxyuridine → H+ + ADP + dUMP  (cytosol)
   Rhea 28207, 28209; KEGG R02099; MetaNetX MNXR97817

10. 5,10-methylenetetrahydrofolate,NADPH:dUMP C-methyltransferase, EC 2.1.1.148
   FADH2 + 5-10-Methylenetetrahydrofolate + dUMP → dTMP + H+ + FAD + Tetrahydrofolate  (cytosol)
   Rhea 29046; KEGG R06613; MetaNetX MNXR139463, MNXR142099

11. ATP:dTMP phosphotransferase, EC 2.7.4.12, 2.7.4.13, 2.7.4.9
   dTMP + ATP + H+ → dTDP + ADP  (cytosol)
   Rhea 13518, 13520; KEGG R02094; MetaNetX MNXR97804

12. ATP:dTDP phosphotransferase, EC 2.7.4.6
   ATP + dTDP → TTP + ADP  (cytosol)
   Rhea 27685, 27683; KEGG R02093; MetaNetX MNXR101937, MNXR141917

13. ATP:UMP phosphotransferase, EC 2.7.4.22, 2.7.4.14, 2.7.4.4
   H+ + ATP + UMP → ADP + UDP  (cytosol)
   Rhea 24403, 24401; KEGG R00158; MetaNetX MNXR105118

14. (S)-dihydroorotate:NAD+ oxidoreductase, EC 1.3.1.14, 1.3.3.2
   NAD + S-Dihydroorotate → NADH + H+ + Orotate  (cytosol)
   Rhea 13516; KEGG R01869; MetaNetX MNXR97424

15. ATP:CMP phosphotransferase, EC 2.7.4.25, 2.7.4.14
   H+ + ATP + CMP → CDP + ADP  (cytosol)
   Rhea 11603, 11601; KEGG R00512; MetaNetX MNXR97047

16. ATP:CDP phosphotransferase, EC 2.7.4.6
   ATP + CDP → CTP + ADP  (cytosol)
   Rhea 25240, 25238; KEGG R00570; MetaNetX MNXR101936

17. 2'-Deoxycytidine diphosphate:oxidized-thioredoxin 2'-oxidoreductase, EC 1.17.4.1
   CDP + trdrd → trdox + dCDP + H2O  (cytosol)
   Rhea 28041, 28040; KEGG R02024; MetaNetX MNXR104064

18. ATP:dCDP phosphotransferase, EC 2.7.4.6
   ATP + dCDP → dCTP + ADP  (cytosol)
   Rhea 27679, 27681; KEGG R02326; MetaNetX MNXR101939

19. ATP:UDP phosphotransferase, EC 2.7.4.6
   UDP + ATP → ADP + UTP  (cytosol)
   Rhea 25099, 25101; KEGG R00156; MetaNetX MNXR101935

20. UTP:ammonia ligase(ADP-forming), EC 6.3.4.2
   ATP + NH3 + UTP → 2 H+ + ADP + Phosphate + CTP  (cytosol)
   Rhea 16600, 16598; KEGG R00571; MetaNetX MNXR96944